1930012.0 (lanl/friendlyNets): genome-scale metabolic model of Christensenellaceae bacterium Phil1
File 1930012.0.xml in the GitHub repository lanl/friendlyNets.

The model has 696 reactions, 709 metabolites and 354 genes. Metabolites by compartment: cytosol 651, extracellular space 58.
The model file names no subsystems; reactions are grouped by the subsystem or pathway that their identifiers have in BiGG, VMH, KEGG or MetaCyc, so a group may be only a fragment of its pathway.

Subsystems (reactions, genes):
- Reactions with no subsystem: 186, 131
- Transport: 66, 28
- Exchange and demand reactions: 61, 0
- Purine metabolism: 44, 28
- Pyrimidine metabolism: 29, 22
- Porphyrin and chlorophyll metabolism: 16, 2
- Glycine, serine and threonine metabolism: 15, 15
- Glycolysis / Gluconeogenesis: 12, 12
- Phenylalanine, tyrosine and tryptophan biosynthesis: 11, 9
- Galactose metabolism: 11, 6
- Amino sugar and nucleotide sugar metabolism: 11, 7
- Cysteine and methionine metabolism: 10, 6
- Pantothenate and CoA biosynthesis: 10, 3
- Terpenoid backbone biosynthesis: 10, 3
- Alanine, aspartate and glutamate metabolism: 10, 9
- Arginine and proline metabolism: 10, 3
- Ubiquinone and other terpenoid-quinone biosynthesis: 10, 0
- Starch and sucrose metabolism: 9, 10
- One carbon pool by folate: 8, 6
- Lysine biosynthesis: 8, 5
- Citrate cycle (TCA cycle): 7, 12
- Valine, leucine and isoleucine biosynthesis: 7, 4
- Nicotinate and nicotinamide metabolism: 7, 7
- Peptidoglycan biosynthesis: 6, 3
- Fructose and mannose metabolism: 5, 3
- Pentose phosphate pathway: 5, 7
- Glycerolipid metabolism: 4, 4
- Pyruvate metabolism: 4, 6
- Propanoate metabolism: 4, 6
- Fatty acid biosynthesis: 4, 4
- molybdenum cofactor biosynthesis: 4, 5
- Pentose and glucuronate interconversions: 3, 3
- Methane metabolism: 3, 3
- Glycerophospholipid metabolism: 3, 3
- Carbon fixation in photosynthetic organisms: 3, 6
- Valine, leucine and isoleucine degradation: 3, 1
- D-Glutamine and D-glutamate metabolism: 3, 3
- superpathway of chorismate metabolism: 3, 0
- ubiquinol-8 biosynthesis (eukaryotic): 3, 0
- superpathway of branched chain amino acid biosynthesis: 3, 0
- glycine biosynthesis II: 3, 0
- mevalonate pathway III (archaea): 3, 0
- Lysine degradation: 2, 1
- Taurine and hypotaurine metabolism: 2, 2
- Riboflavin metabolism: 2, 1
- Glyoxylate and dicarboxylate metabolism: 2, 4
- Lipoic acid metabolism: 2, 1
- C5-Branched dibasic acid metabolism: 2, 3
- Butanoate metabolism: 2, 3
- Glutathione metabolism: 2, 2
- D-Alanine metabolism: 2, 2
- Thiamine metabolism: 2, 2
- Vitamin B6 metabolism: 2, 2
- long-chain fatty acid activation: 2, 2
- Biotin metabolism: 2, 0
- Synthesis and degradation of ketone bodies: 2, 0
- L-methionine biosynthesis I: 2, 0
- S-adenosyl-L-methionine cycle I: 1, 1
- (aminomethyl)phosphonate degradation: 1, 1
- Histidine metabolism: 1, 1
- Phenylalanine metabolism: 1, 1
- Cyanoamino acid metabolism: 1, 1
- Steroid hormone biosynthesis: 1, 1
- L-lysine biosynthesis I: 1, 1
- Aminoacyl-tRNA biosynthesis: 1, 1
- Folate biosynthesis: 1, 1
- Sulfur metabolism: 1, 1
- Aminobenzoate degradation: 1, 1
- Lipopolysaccharide biosynthesis: 1, 1
- 9-decynoate biosynthesis: 1, 1
- sedoheptulose bisphosphate bypass: 1, 1
- pyruvate fermentation to acetate and lactate I: 1, 1
- bis(tungstenpterin) cofactor biosynthesis: 1, 2
- methylerythritol phosphate pathway I: 1, 1
- glycogen degradation I: 1, 1
- Nitrogen metabolism: 1, 0
- Tryptophan metabolism: 1, 0
- L-lysine degradation VII: 1, 0
- Fatty Acid Degradation: 1, 0
- poly(ribitol phosphate) wall teichoic acid biosynthesis I (B. subtilis): 1, 0
- rubber biosynthesis: 1, 0
- enterobacterial common antigen biosynthesis: 1, 0
- pyridoxal 5'-phosphate biosynthesis II: 1, 0
- mixed acid fermentation: 1, 0
- L-cysteine degradation II: 1, 0
- ATP biosynthesis: 1, 0

Biomass reaction biomass: 0.00719528 Siroheme + 0.00719528 Calomide + 0.00719528 Mn2+ + 0.0544956 L-Tryptophan + 0.00309563 glycerol teichoic acid (n=45), linked, unsubstituted + 0.0251172 Phosphatidylglycerol dioctadecanoyl + 0.00309563 Stearoyllipoteichoic acid (n=24), linked, unsubstituted + 0.00309563 Stearoyllipoteichoic acid (n=24), linked, glucose substituted + 0.0251172 phosphatidylethanolamine dioctadecanoyl + 0.00719528 BIOT + 0.00719528 Heme + 0.0251172 Stearoylcardiolipin (B. subtilis) + 0.00309563 Stearoyllipoteichoic acid (n=24), linked, N-acetyl-D-glucosamine + 0.00309563 glycerol teichoic acid (n=45), linked, D-ala substituted + 0.00309563 tcam + 0.00719528 Zn2+ + 0.00719528 Menaquinone 8 + 0.00309563 Stearoyllipoteichoic acid (n=24), linked, D-alanine substituted + 0.00719528 Cl- + 0.00309563 glycerol teichoic acid (n=45), linked, glucose substituted + 0.00719528 Pyridoxal phosphate + 0.00719528 2-Demethylmenaquinone 8 + 0.0116907 dGTP + 0.00719528 S-Adenosyl-L-methionine + 0.409331 Glycine + 0.176189 L-Phenylalanine + RNA transcription + Protein biosynthesis + 0.161028 L-Proline + 0.00719528 Tetrahydrofolate + 0.00719528 FAD + 0.0151845 TTP + 0.0424026 GTP + 0.11104 L-Tyrosine + 0.186842 L-Threonine + 0.267561 L-Alanine + 0.00719528 Sulfate + 0.0261242 CTP + 0.261005 L-Glutamine + 41.2914 ATP + 0.00719528 NADP + 0.056954 L-Cysteine + 0.00719528 Fe2+ + 0.193398 L-Arginine + 0.00719528 Putrescine + 0.34746 L-Leucine + 0.00719528 UDP-N-acetylglucosamine + 0.00719528 CoA + 0.00719528 ACP + 0.00719528 Spermidine + 0.148326 L-Aspartate + 0.00719528 TPP + 0.00719528 Mg + 0.00309563 Bactoprenyl diphosphate + 0.00719528 NAD + DNA replication + 0.261005 L-Glutamate + 0.00309563 Peptidoglycan polymer (n subunits) + 0.0151845 dATP + 0.00719528 FMN + 0.00719528 Ca2+ + 0.00719528 K+ + 0.216753 L-Serine + 0.00719528 GSH + 0.307716 L-Valine + 0.148326 L-Asparagine + 41.257 H+ + 0.0819482 L-Histidine + 0.113498 L-Methionine + 0.0116907 dCTP + 0.00719528 Riboflavin + 0.270429 L-Isoleucine + 0.0282247 UTP + 0.00719528 5-Methyltetrahydrofolate + 0.00719528 fe3 + 0.323695 L-Lysine + 0.00719528 10-Formyltetrahydrofolate + 0.00719528 Ubiquinone-8 + 0.00719528 Co2+ + 0.00719528 Cu2+ => 0.00719528 Cobinamide + 0.00719528 apo-ACP + 0.00719528 Dimethylbenzimidazole + Biomass + 41.2498 Phosphate + 41.257 ADP + 0.0123825 Peptidoglycan polymer (n-1 subunits) + 45.354 H2O + 0.184897 PPi